Biosynthesis of nucleotide sugars - Qipengyuania profunda
KEGG pathway qpr01250
Organism: Qipengyuania profunda (Prokaryotes > Bacteria > Alphaproteobacteria > Qipengyuania)
The steps and any description are KEGG's general ones. This genome's genes are matched to them by orthology.
Only part of this genome's gene assignments is listed here.
Class: Pathway map

[UDP-MurNAc biosynthesis, Fru-6P => UDP-MurNAc (module M00995, complete in this genome)]
1) D-Fructose 6-phosphate => D-Glucosamine 6-phosphate. L-Glutamine + D-Fructose 6-phosphate <=> L-Glutamate + D-Glucosamine 6-phosphate (R00768, EC 2.6.1.16). Catalysed by glutamine---fructose-6-phosphate transaminase (isomerizing): glmS (SD421_13390).
2) D-Glucosamine 6-phosphate => alpha-D-Glucosamine 1-phosphate. alpha-D-Glucosamine 1-phosphate <=> D-Glucosamine 6-phosphate (R02060, EC 5.4.2.10). Catalysed by phosphoglucosamine mutase: glmM (SD421_06110).
3) alpha-D-Glucosamine 1-phosphate => N-Acetyl-alpha-D-glucosamine 1-phosphate. Acetyl-CoA + alpha-D-Glucosamine 1-phosphate <=> CoA + N-Acetyl-alpha-D-glucosamine 1-phosphate (R05332, EC 2.3.1.157). Catalysed by bifunctional UDP-N-acetylglucosamine pyrophosphorylase / glucosamine-1-phosphate N-acetyltransferase: glmU (SD421_07975).
4) N-Acetyl-alpha-D-glucosamine 1-phosphate => UDP-N-acetyl-alpha-D-glucosamine. UTP + N-Acetyl-alpha-D-glucosamine 1-phosphate <=> Diphosphate + UDP-N-acetyl-alpha-D-glucosamine (R00416, EC 2.7.7.23). Catalysed by bifunctional UDP-N-acetylglucosamine pyrophosphorylase / glucosamine-1-phosphate N-acetyltransferase: glmU.
5) UDP-N-acetyl-alpha-D-glucosamine => UDP-N-acetyl-3-(1-carboxyvinyl)-D-glucosamine. Phosphoenolpyruvate + UDP-N-acetyl-alpha-D-glucosamine <=> UDP-N-acetyl-3-(1-carboxyvinyl)-D-glucosamine + Orthophosphate (R00660, EC 2.5.1.7). Catalysed by UDP-N-acetylglucosamine 1-carboxyvinyltransferase: murA (SD421_03355).
6) UDP-N-acetyl-3-(1-carboxyvinyl)-D-glucosamine => UDP-N-acetylmuramate. UDP-N-acetylmuramate + NAD+ <=> UDP-N-acetyl-3-(1-carboxyvinyl)-D-glucosamine + NADH + H+ (R03191, EC 1.3.1.98). Catalysed by UDP-N-acetylmuramate dehydrogenase: murB (SD421_13915). Alternatively: UDP-N-acetylmuramate + NADP+ <=> UDP-N-acetyl-3-(1-carboxyvinyl)-D-glucosamine + NADPH + H+ (R03192, EC 1.3.1.98). Catalysed by UDP-N-acetylmuramate dehydrogenase: murB.

[GDP-Man biosynthesis, Fru-6P => GDP-Man (module M01000, complete in this genome)]
1) D-Fructose 6-phosphate <=> D-Mannose 6-phosphate. D-Mannose 6-phosphate <=> D-Fructose 6-phosphate (R00772, EC 5.3.1.8). Catalysed by mannose-6-phosphate isomerase: SD421_09365; mannose-1-phosphate guanylyltransferase / mannose-6-phosphate isomerase: SD421_09370.
2) D-Mannose 6-phosphate <=> D-Mannose 1-phosphate (R01818, EC 5.4.2.8). Catalysed by phosphomannomutase: SD421_01985.
3) D-Mannose 1-phosphate => GDP-mannose. GTP + D-Mannose 1-phosphate <=> Diphosphate + GDP-mannose (R00885, EC 2.7.7.13). Catalysed by mannose-1-phosphate guanylyltransferase / mannose-6-phosphate isomerase: SD421_09370.

[UDP-GlcA/GalA biosynthesis, UDP-Glc => UDP-GlcA => UDP-GalA (module M00999, complete in this genome)]
1) UDP-glucose => UDP-glucuronate. UDP-glucose + H2O + 2 NAD+ <=> UDP-glucuronate + 2 NADH + 2 H+ (R00286, EC 1.1.1.22). Catalysed by UDPglucose 6-dehydrogenase: SD421_09235.
2) UDP-glucuronate <=> UDP-D-galacturonate (R01385, EC 5.1.3.6). Catalysed by UDP-glucuronate 4-epimerase: SD421_09240.

[UDP-Glc biosynthesis, Glc => UDP-Glc (module M00549, partly present)]
1) alpha-D-Glucose => alpha-D-Glucose 6-phosphate. ATP + alpha-D-Glucose <=> ADP + alpha-D-Glucose 6-phosphate (R01786, EC 2.7.1.2). Catalysed by glucokinase: glk (SD421_14770).
2) alpha-D-Glucose 6-phosphate => D-Glucose 1-phosphate. Reaction R00959.
3) D-Glucose 1-phosphate => UDP-glucose. UTP + D-Glucose 1-phosphate <=> Diphosphate + UDP-glucose (R00289, EC 2.7.7.9). Catalysed by UTP--glucose-1-phosphate uridylyltransferase: SD421_03350.

[UDP-MurNAc biosynthesis, anhMurNAc => UDP-MurNAc (module M00996, partly present)]
1) 1,6-Anhydro-N-acetyl-beta-muramate => N-Acetylmuramic acid 6-phosphate. Reaction R12755.
2) N-Acetylmuramic acid 6-phosphate => N-Acetylmuramate. Reaction R11785.
3) N-Acetylmuramate => N-Acetylmuramic acid alpha-1-phosphate. N-Acetylmuramate + ATP <=> N-Acetylmuramic acid alpha-1-phosphate + ADP (R11024, EC 2.7.1.221). Catalysed by N-acetylmuramate 1-kinase: SD421_11985.
4) N-Acetylmuramic acid alpha-1-phosphate => UDP-N-acetylmuramate. N-Acetylmuramic acid alpha-1-phosphate + UTP <=> UDP-N-acetylmuramate + Diphosphate (R11025, EC 2.7.7.99). Catalysed by N-acetyl-alpha-D-muramate 1-phosphate uridylyltransferase: SD421_11980.

[Further reactions]
- UDP-N-acetyl-alpha-D-glucosamine <=> UDP-N-acetyl-D-mannosamine (R00420, EC 5.1.3.14). Catalysed by UDP-N-acetylglucosamine 2-epimerase (non-hydrolysing): wecB (SD421_02260).
- UDP-glucose <=> UDP-alpha-D-galactose (R00291, EC 5.1.3.2). Catalysed by UDP-glucose 4-epimerase: galE (SD421_15720).
- alpha-D-Glucose 6-phosphate <=> D-Fructose 6-phosphate (R13199, EC 5.3.1.9). Catalysed by glucose-6-phosphate isomerase: pgi (SD421_08535).
- N-Acetyl-D-glucosamine => N-Acetyl-alpha-D-glucosamine 1-phosphate. N-Acetyl-D-glucosamine + ATP <=> N-Acetyl-alpha-D-glucosamine 1-phosphate + ADP (R08968, EC 2.7.1.162, 2.7.1.-). Catalysed by N-acetylmuramate 1-kinase: SD421_11985.

[Modules complete in this genome]
- UDP-GlcNAc biosynthesis, prokaryotes, Fru-6P => UDP-GlcNAc (M00909)
- UDP-MurNAc biosynthesis, Fru-6P => UDP-MurNAc (M00995)
- UDP-GlcA/GalA biosynthesis, UDP-Glc => UDP-GlcA => UDP-GalA (M00999)
- UDP-ManNAcA biosynthesis, UDP-GlcNAc => UDP-ManNAcA (M01014)
- GDP-Man biosynthesis, Fru-6P => GDP-Man (M01000)
